A KEGG organism pathway
Organism: Fodinisporobacter ferrooxydans (Prokaryotes > Bacteria > Bacilli > Fodinisporobacter)
The steps and any description are KEGG's general ones. This genome's genes are matched to them by orthology.
Only part of this genome's gene assignments is listed here. (part 4 of 5)

Further reactions:
Precorrin 2 <=> Precorrin 3A. S-Adenosyl-L-methionine + Precorrin 2 <=> S-Adenosyl-L-homocysteine + Precorrin 3A + H+ (R03948, EC 2.1.1.130). Catalysed by precorrin-2/cobalt-factor-2 C20-methyltransferase: cobI.
Precorrin 4 <=> Precorrin 5. S-Adenosyl-L-methionine + Precorrin 4 <=> S-Adenosyl-L-homocysteine + Precorrin 5 (R05181, EC 2.1.1.133). Catalysed by precorrin-4/cobalt-precorrin-4 C11-methyltransferase: cobM.
Precorrin 6X <=> Precorrin 6Y. Precorrin 6Y + NADP+ <=> Precorrin 6X + NADPH + H+ (R05150, EC 1.3.1.54). Catalysed by precorrin-6A/cobalt-precorrin-6A reductase: cobK.
Precorrin 6Y <=> Precorrin 8X. 2 S-Adenosyl-L-methionine + Precorrin 6Y <=> 2 S-Adenosyl-L-homocysteine + Precorrin 8X + CO2 (R05149, EC 2.1.1.132). Catalysed by precorrin-6B C5,15-methyltransferase / cobalt-precorrin-6B C5,C15-methyltransferase: cbiE.
D-Glycerate <=> 2-Phospho-D-glycerate. D-Glycerate + ATP <=> 2-Phospho-D-glycerate + ADP (R08572, EC 2.7.1.165). Catalysed by glycerate 2-kinase: LSG31_01615, LSG31_10890.
Glycolate + Oxygen <=> Glyoxylate + Hydrogen peroxide (R00475, EC 1.1.3.15). Catalysed by glycolate dehydrogenase FAD-linked subunit: LSG31_07045; glycolate dehydrogenase FAD-binding subunit: LSG31_20810; glycolate dehydrogenase iron-sulfur subunit: LSG31_08430.
D-Ribulose 1-phosphate <=> Glycerone phosphate. D-Ribulose 1-phosphate <=> Glycerone phosphate + Glycolaldehyde (R12696, EC 4.1.2.17). Catalysed by L-fuculose-phosphate aldolase: LSG31_21545.
2,5-Diamino-6-(5-phospho-D-ribosylamino)pyrimidin-4(3H)-one <=> 5-Amino-6-(5'-phosphoribosylamino)uracil. 2,5-Diamino-6-(5-phospho-D-ribosylamino)pyrimidin-4(3H)-one + H2O <=> 5-Amino-6-(5'-phosphoribosylamino)uracil + Ammonia (R03459, EC 3.5.4.26). Catalysed by diaminohydroxyphosphoribosylaminopyrimidine deaminase / 5-amino-6-(5-phosphoribosylamino)uracil reductase: ribD (LSG31_18715).
5-Amino-6-(5'-phosphoribosylamino)uracil <=> 5-Amino-6-(5'-phospho-D-ribitylamino)uracil. 5-Amino-6-(5'-phospho-D-ribitylamino)uracil + NADP+ <=> 5-Amino-6-(5'-phosphoribosylamino)uracil + NADPH + H+ (R03458, EC 1.1.1.193). Catalysed by diaminohydroxyphosphoribosylaminopyrimidine deaminase / 5-amino-6-(5-phosphoribosylamino)uracil reductase: ribD.
5-Amino-6-(1-D-ribitylamino)uracil + L-3,4-Dihydroxybutan-2-one 4-phosphate <=> 6,7-Dimethyl-8-(D-ribityl)lumazine. 5-Amino-6-(1-D-ribitylamino)uracil + L-3,4-Dihydroxybutan-2-one 4-phosphate <=> 6,7-Dimethyl-8-(D-ribityl)lumazine + 2 H2O + Orthophosphate (R04457, EC 2.5.1.78). Catalysed by 6,7-dimethyl-8-ribityllumazine synthase: ribE (LSG31_18700).
2-Methoxy-6-all-trans-polyprenyl-1,4-benzoquinol <=> 5-Methoxy-2-methyl-3-(all-trans-polyprenyl)benzene-1,4-diol. S-Adenosyl-L-methionine + 2-Methoxy-6-all-trans-polyprenyl-1,4-benzoquinol <=> S-Adenosyl-L-homocysteine + 5-Methoxy-2-methyl-3-(all-trans-polyprenyl)benzene-1,4-diol (R09737, EC 2.1.1.201). Catalysed by demethylmenaquinone methyltransferase / 2-methoxy-6-polyprenyl-1,4-benzoquinol methylase: LSG31_12635.
2,3,4,5-Tetrahydrodipicolinate <=> N-Acetyl-L-2-amino-6-oxopimelate. 2,3,4,5-Tetrahydrodipicolinate + Acetyl-CoA + H2O <=> N-Acetyl-L-2-amino-6-oxopimelate + CoA (R04364, EC 2.3.1.89). Catalysed by tetrahydrodipicolinate N-acetyltransferase: dapD (LSG31_15185).
beta-D-Glucuronoside <=> D-Glucuronate. H2O + beta-D-Glucuronoside <=> D-Glucuronate + Alcohol (R01478, EC 3.2.1.31). Catalysed by beta-glucuronidase: uidA (LSG31_15555).
D-Xylulose <=> D-Xylulose 5-phosphate. ATP + D-Xylulose <=> ADP + D-Xylulose 5-phosphate (R01639, EC 2.7.1.17). Catalysed by xylulokinase: xylB (LSG31_21630).
(GlcA)2 (GlcNAc)1 (S)1 <=> (GlcA)1 (GlcNAc)1 (S)1. G13040 + H2O <=> G09660 + D-Glucuronate (R07818, EC 3.2.1.31). Catalysed by beta-glucuronidase: uidA.
Phenylacetyl-CoA <=> 2-(1,2-Epoxy-1,2-dihydrophenyl)acetyl-CoA. Phenylacetyl-CoA + Oxygen + NADPH + H+ <=> 2-(1,2-Epoxy-1,2-dihydrophenyl)acetyl-CoA + H2O + NADP+ (R09838, EC 1.14.13.149). Catalysed by ring-1,2-phenylacetyl-CoA epoxidase subunit PaaB: paaB (LSG31_10215); ring-1,2-phenylacetyl-CoA epoxidase subunit PaaC: paaC (LSG31_10220); ring-1,2-phenylacetyl-CoA epoxidase subunit PaaD: paaJ (LSG31_10225).
5-Carboxy-2-pentenoyl-CoA <=> (3S)-3-Hydroxyadipyl-CoA. 5-Carboxy-2-pentenoyl-CoA + H2O <=> (3S)-3-Hydroxyadipyl-CoA (R06942, EC 4.2.1.17). Catalysed by enoyl-CoA hydratase: LSG31_10175.
L-Formylkynurenine <=> L-Kynurenine. L-Formylkynurenine + H2O <=> Formate + L-Kynurenine (R01959, EC 3.5.1.9). Catalysed by arylformamidase: LSG31_07745.
L-Leucine <=> 4-Methyl-2-oxopentanoate. L-Leucine + 2-Oxoglutarate <=> 4-Methyl-2-oxopentanoate + L-Glutamate (R01090, EC 2.6.1.42). Catalysed by branched-chain amino acid aminotransferase: LSG31_07090.
[Dihydrolipoyllysine-residue (2-methylpropanoyl)transferase] S-(3-methylbutanoyl)dihydrolipoyllysine <=> 3-Methylbutanoyl-CoA + Enzyme N6-(dihydrolipoyl)lysine. 3-Methylbutanoyl-CoA + Enzyme N6-(dihydrolipoyl)lysine <=> CoA + [Dihydrolipoyllysine-residue (2-methylpropanoyl)transferase] S-(3-methylbutanoyl)dihydrolipoyllysine (R04097, EC 2.3.1.168). Catalysed by 2-oxoisovalerate dehydrogenase E2 component (dihydrolipoyl transacylase): LSG31_18875.
3-Methylbutanoyl-CoA <=> 3-Methylcrotonyl-CoA. 3-Methylbutanoyl-CoA + FAD <=> 3-Methylcrotonyl-CoA + FADH2 (R04095, EC 1.3.8.7). Catalysed by acyl-CoA dehydrogenase: LSG31_17410.
Anthraniloyl-CoA <=> 2-Methylquinolin-4-ol. Anthraniloyl-CoA + 2 Malonyl-CoA <=> 2-Methylquinolin-4-ol + 3 CO2 + 3 CoA (R12049, EC 2.3.1.-). Catalysed by acyl carrier protein: acpP (LSG31_15060).
Indoleglycerol phosphate <=> Indole. Indoleglycerol phosphate <=> Indole + D-Glyceraldehyde 3-phosphate (R02340, EC 4.2.1.20). Catalysed by tryptophan synthase alpha chain: trpA.
Nitric oxide <=> Nitrous oxide. 2 Nitric oxide + 2 Ferrocytochrome c + 2 H+ <=> Nitrous oxide + 2 Ferricytochrome c + H2O (R00294, EC 1.7.2.5). Catalysed by nitric oxide reductase subunit B: LSG31_23060.
Nitrous oxide <=> Nitrogen. Nitrogen + 2 Ferricytochrome c + H2O <=> Nitrous oxide + 2 Ferrocytochrome c + 2 H+ (R02804, EC 1.7.2.4). Catalysed by nitrous-oxide reductase: nosZ (LSG31_07465).
Acetyl phosphate <=> Acetyl-CoA. Acetyl-CoA + Orthophosphate <=> CoA + Acetyl phosphate (R00230, EC 2.3.1.8). Catalysed by putative phosphotransacetylase: LSG31_18480.
2-Oxo-3-hydroxy-4-phosphobutanoate <=> O-Phospho-4-hydroxy-L-threonine. O-Phospho-4-hydroxy-L-threonine + 2-Oxoglutarate <=> 2-Oxo-3-hydroxy-4-phosphobutanoate + L-Glutamate (R05085, EC 2.6.1.52). Catalysed by phosphoserine aminotransferase: serC.
D-Galactonate <=> 2-Dehydro-3-deoxy-D-galactonate. D-Galactonate <=> 2-Dehydro-3-deoxy-D-galactonate + H2O (R03033, EC 4.2.1.6). Catalysed by galactonate dehydratase: dgoD (LSG31_10720).
Thiamin monophosphate <=> Thiamine. Thiamin monophosphate + H2O <=> Thiamine + Orthophosphate (R02135, EC 3.1.3.100). Catalysed by ribosome biogenesis GTPase / thiamine phosphate phosphatase: rsgA (LSG31_14945).
UDP-N-acetyl-alpha-D-glucosamine <=> UDP-2-acetamido-2,6-dideoxy-beta-L-arabino-hexos-4-ulose. UDP-N-acetyl-alpha-D-glucosamine <=> UDP-2-acetamido-2,6-dideoxy-beta-L-arabino-hexos-4-ulose + H2O (R09697, EC 4.2.1.115). Catalysed by UDP-N-acetylglucosamine 4,6-dehydratase: LSG31_22280.
5-N-Acetyl-7-N-(D-alanyl)-legionaminic acid <=> CMP-5-N-acetyl-7-N-(D-alanyl)-legionaminic acid. 5-N-Acetyl-7-N-(D-alanyl)-legionaminic acid + CTP <=> CMP-5-N-acetyl-7-N-(D-alanyl)-legionaminic acid + Diphosphate (R12562, EC 2.7.7.-). Catalysed by 5-N-acetyl-7-N-(D-alanyl)-legionaminic acid cytidylyltransferase: LSG31_03875.
2-trans,6-trans-Farnesal <=> Farnesoic acid. 2-trans,6-trans-Farnesal + NAD+ + H2O <=> Farnesoic acid + NADH + H+ (R08146, EC 1.2.1.3). Catalysed by aldehyde dehydrogenase (NAD+): LSG31_05640.
Carbamoyl phosphate <=> N-Carbamoyl-L-aspartate. Carbamoyl phosphate + L-Aspartate <=> Orthophosphate + N-Carbamoyl-L-aspartate (R01397, EC 2.1.3.2). Catalysed by aspartate carbamoyltransferase catalytic subunit: pyrB (LSG31_14815).
Orotate + 5-Phospho-alpha-D-ribose 1-diphosphate <=> Orotidine 5'-phosphate. Orotidine 5'-phosphate + Diphosphate <=> Orotate + 5-Phospho-alpha-D-ribose 1-diphosphate (R01870, EC 2.4.2.10). Catalysed by orotate phosphoribosyltransferase: pyrE (LSG31_08515).
Orotidine 5'-phosphate <=> UMP. Orotidine 5'-phosphate <=> UMP + CO2 (R00965, EC 4.1.1.23). Catalysed by orotidine-5'-phosphate decarboxylase: pyrF (LSG31_14845).
7,8-Dihydroneopterin 3'-triphosphate <=> 6-Pyruvoyltetrahydropterin. 7,8-Dihydroneopterin 3'-triphosphate <=> 6-Pyruvoyltetrahydropterin + Triphosphate (R04286, EC 4.2.3.12). Catalysed by 6-pyruvoyltetrahydropterin/6-carboxytetrahydropterin synthase: queD.
(2R)-3-Sulfolactate <=> 3-Sulfopyruvate. (2R)-3-Sulfolactate + NAD+ <=> 3-Sulfopyruvate + NADH + H+ (R07136, EC 1.1.1.37). Catalysed by malate dehydrogenase: mdh.
D-Glucuronate <=> D-Fructuronate (R01482, EC 5.3.1.12). Catalysed by glucuronate isomerase: uxaC (LSG31_15575), uxaC (LSG31_21025).
L-Tyrosine <=> 3-(4-Hydroxyphenyl)pyruvate. L-Tyrosine + 2-Oxoglutarate <=> 3-(4-Hydroxyphenyl)pyruvate + L-Glutamate (R00734, EC 2.6.1.9). Catalysed by histidinol-phosphate aminotransferase: hisC.
3-Oxopropanoate <=> Acetyl-CoA. 3-Oxopropanoate + CoA + NAD+ <=> Acetyl-CoA + CO2 + NADH + H+ (R00705, EC 1.2.1.18, 1.2.1.27). Catalysed by malonate-semialdehyde dehydrogenase (acetylating) / methylmalonate-semialdehyde dehydrogenase: LSG31_21140.
3-Oxopropanoate <=> Acetyl-CoA. 3-Oxopropanoate + CoA + NADP+ <=> Acetyl-CoA + CO2 + NADPH + H+ (R00706, EC 1.2.1.18). Catalysed by malonate-semialdehyde dehydrogenase (acetylating) / methylmalonate-semialdehyde dehydrogenase: LSG31_21140.
O-Phospho-L-homoserine <=> L-Threonine. O-Phospho-L-homoserine + H2O <=> L-Threonine + Orthophosphate (R01466, EC 4.2.3.1). Catalysed by threonine synthase: thrC (LSG31_20085).
2-Hydroxycyclohexane-1-carbonyl-CoA <=> 2-Oxocyclohexane-1-carbonyl-CoA. 2-Hydroxycyclohexane-1-carbonyl-CoA + NAD+ <=> 2-Oxocyclohexane-1-carbonyl-CoA + NADH + H+ (R05582, EC 1.1.1.-). Catalysed by 2-hydroxycyclohexanecarboxyl-CoA dehydrogenase: fabG (LSG31_01605).
D-Galacturonate <=> D-Tagaturonate (R01983, EC 5.3.1.12). Catalysed by glucuronate isomerase: uxaC.
GTP <=> (8S)-3',8-Cyclo-7,8-dihydroguanosine 5'-triphosphate. GTP + S-Adenosyl-L-methionine + Reduced acceptor <=> (8S)-3',8-Cyclo-7,8-dihydroguanosine 5'-triphosphate + 5'-Deoxyadenosine + L-Methionine + Acceptor (R09394, EC 4.1.99.22). Catalysed by GTP 3',8-cyclase: moaA (LSG31_18935).
(8S)-3',8-Cyclo-7,8-dihydroguanosine 5'-triphosphate <=> Precursor Z. (8S)-3',8-Cyclo-7,8-dihydroguanosine 5'-triphosphate + H2O <=> Precursor Z + Diphosphate (R11372, EC 4.6.1.17). Catalysed by cyclic pyranopterin monophosphate synthase: moaC (LSG31_18930).
L-Serine <=> Pyruvate. L-Serine <=> Pyruvate + Ammonia (R00220, EC 4.3.1.17, 4.3.1.19). Catalysed by L-serine dehydratase: sdaAB (LSG31_14975), sdaAA (LSG31_14980), LSG31_15515, sdaAA (LSG31_15520); threonine dehydratase: eutB, ilvA.
3-Aminopropanal <=> beta-Alanine. 3-Aminopropanal + NAD+ + H2O <=> beta-Alanine + NADH + H+ (R00904, EC 1.2.1.3). Catalysed by aldehyde dehydrogenase (NAD+): LSG31_05640.
8-Amino-7-(carboxyamino)nonanoate <=> Dethiobiotin. 8-Amino-7-(carboxyamino)nonanoate + ATP <=> Dethiobiotin + ADP + Orthophosphate (R12934, EC 6.3.3.3). Catalysed by dethiobiotin synthetase: bioD.
N4-Acetylaminobutanal <=> 4-Acetamidobutanoate. N4-Acetylaminobutanal + NAD+ + H2O <=> 4-Acetamidobutanoate + NADH + H+ (R05050, EC 1.2.1.3). Catalysed by aldehyde dehydrogenase (NAD+): LSG31_05640.
alpha-D-Galactose <=> alpha-D-Galactose 1-phosphate. ATP + alpha-D-Galactose <=> ADP + alpha-D-Galactose 1-phosphate (R01092, EC 2.7.1.6). Catalysed by galactokinase: LSG31_04630.
2,5-Dioxopentanoate <=> 2-Oxoglutarate. 2,5-Dioxopentanoate + NADP+ + H2O <=> 2-Oxoglutarate + NADPH + H+ (R00264, EC 1.2.1.3). Catalysed by aldehyde dehydrogenase (NAD+): LSG31_05640.
(S)-1-Pyrroline-5-carboxylate <=> L-Proline. L-Proline + NAD+ <=> (S)-1-Pyrroline-5-carboxylate + NADH + H+ (R01248, EC 1.5.1.2). Catalysed by pyrroline-5-carboxylate reductase: proC.
Fe-coproporphyrin III <=> Heme. Fe-coproporphyrin III + 2 S-Adenosyl-L-methionine <=> Heme + 2 CO2 + 2 5'-Deoxyadenosine + 2 L-Methionine (R12002, EC 1.3.98.6). Catalysed by AdoMet-dependent heme synthase: LSG31_07530.
L-Arogenate <=> L-Phenylalanine. L-Arogenate <=> L-Phenylalanine + H2O + CO2 (R00691, EC 4.2.1.51). Catalysed by prephenate dehydratase: pheA.
L-Glutamate 5-semialdehyde <=> L-Glutamate. L-Glutamate 5-semialdehyde + NADP+ + H2O <=> L-Glutamate + NADPH + H+ (R13148, EC 1.2.1.88). Catalysed by 1-pyrroline-5-carboxylate dehydrogenase: pruA (LSG31_22935).
O-Acetyl-L-serine + Hydrogen sulfide <=> L-Cysteine. O-Acetyl-L-serine + Hydrogen sulfide <=> L-Cysteine + Acetate (R00897, EC 2.5.1.47). Catalysed by cysteine synthase: cysK (LSG31_06265), cysK (LSG31_09330), cysK (LSG31_11675).
Nitrate <=> Nitrite. Nitrate + Hydroquinone <=> Nitrite + Quinone + H2O (R09497, EC 1.7.5.1). Catalysed by nitrate reductase / nitrite oxidoreductase, beta subunit: narH; nitrate reductase gamma subunit: narI.
UDP-N-acetyl-alpha-D-glucosamine <=> UDP-N-acetyl-D-mannosamine (R00420, EC 5.1.3.14). Catalysed by UDP-N-acetylglucosamine 2-epimerase (non-hydrolysing): wecB (LSG31_04880), wecB (LSG31_22285).
Ubiquinone + NADH + H+ => Ubiquinol + NAD+. Ubiquinone + NADH + H+ + 4 H+ <=> Ubiquinol + NAD+ + 4 H+ (R11945, EC 7.1.1.2). Catalysed by NADH-quinone oxidoreductase subunit D: LSG31_04805; NADH-quinone oxidoreductase subunit H: nuoH (LSG31_04800); NADH-quinone oxidoreductase subunit K: nuoK (LSG31_04785); NADH-quinone oxidoreductase subunit L: nuoL (LSG31_04780).
D-Ribose 5-phosphate <=> 5-Phospho-alpha-D-ribose 1-diphosphate. ATP + D-Ribose 5-phosphate <=> AMP + 5-Phospho-alpha-D-ribose 1-diphosphate (R01049, EC 2.7.6.1). Catalysed by ribose-phosphate pyrophosphokinase: LSG31_06115.
D-Ribose 5-phosphate + D-Glyceraldehyde 3-phosphate + L-Glutamine <=> Pyridoxal phosphate. D-Ribose 5-phosphate + D-Glyceraldehyde 3-phosphate + L-Glutamine <=> Pyridoxal phosphate + L-Glutamate + 3 H2O + Orthophosphate (R10089, EC 4.3.3.6). Catalysed by pyridoxal 5'-phosphate synthase pdxS subunit: pdxS (LSG31_02295), pdxS (LSG31_05860); pyridoxal 5'-phosphate synthase pdxT subunit: pdxT (LSG31_05865).
2-Oxoadipate <=> Glutaryl-CoA. 2-Oxoadipate + CoA + NAD+ <=> Glutaryl-CoA + CO2 + NADH + H+ (R01933, EC 1.2.1.-). Catalysed by dihydrolipoyl dehydrogenase: lpdA; 2-oxoglutarate dehydrogenase E2 component (dihydrolipoamide succinyltransferase): odhB.
Malonyl-[acyl-carrier protein] + Hexadecanoyl-[acp] <=> 3-Oxostearoyl-[acp]. Hexadecanoyl-[acp] + Malonyl-[acyl-carrier protein] <=> 3-Oxostearoyl-[acp] + Acyl-carrier protein + CO2 (R07762, EC 2.3.1.179). Catalysed by 3-oxoacyl-[acyl-carrier-protein] synthase II: fabF.
3-Oxostearoyl-[acp] <=> (3R)-3-Hydroxyoctadecanoyl-[acyl-carrier protein]. 3-Oxostearoyl-[acp] + NADPH + H+ <=> (3R)-3-Hydroxyoctadecanoyl-[acyl-carrier protein] + NADP+ (R07763, EC 1.1.1.100). Catalysed by 3-oxoacyl-[acyl-carrier protein] reductase: LSG31_13805, fabG.
(3R)-3-Hydroxyoctadecanoyl-[acyl-carrier protein] <=> (2E)-Octadecenoyl-[acp]. (3R)-3-Hydroxyoctadecanoyl-[acyl-carrier protein] <=> (2E)-Octadecenoyl-[acp] + H2O (R07764, EC 2.3.1.-, 4.2.1.-). Catalysed by 3-hydroxyacyl-[acyl-carrier-protein] dehydratase: fabZ.
(2E)-Octadecenoyl-[acp] <=> Octadecanoyl-[acyl-carrier protein]. (2E)-Octadecenoyl-[acp] + NADH + H+ <=> Octadecanoyl-[acyl-carrier protein] + NAD+ (R07765, EC 1.3.1.9). Catalysed by enoyl-[acyl-carrier protein] reductase I: fabI.
Retinol <=> Retinal. Retinol + NAD+ <=> Retinal + NADH + H+ (R02124, EC 1.1.1.1). Catalysed by alcohol dehydrogenase, propanol-preferring: adhP (LSG31_10055).
CoA <=> Acyl-carrier protein. CoA + Apo-[acyl-carrier protein] <=> Adenosine 3',5'-bisphosphate + Acyl-carrier protein (R01625, EC 2.7.8.7). Catalysed by holo-[acyl-carrier protein] synthase: acpS (LSG31_07970).
Acetoacetyl-CoA <=> Acetoacetate. Succinyl-CoA + Acetoacetate <=> Succinate + Acetoacetyl-CoA (R00410, EC 2.8.3.5). Catalysed by 3-oxoacid CoA-transferase subunit A: LSG31_11995.
Propanoyl-CoA <=> Propanoyl phosphate. Propanoyl-CoA + Orthophosphate <=> Propanoyl phosphate + CoA (R00921, EC 2.3.1.8). Catalysed by putative phosphotransacetylase: LSG31_18480.
Propanoyl-CoA <=> Enzyme N6-(S-propyldihydrolipoyl)lysine. Propanoyl-CoA + Enzyme N6-(dihydrolipoyl)lysine <=> CoA + Enzyme N6-(S-propyldihydrolipoyl)lysine (R10998, EC 2.3.1.168). Catalysed by 2-oxoisovalerate dehydrogenase E2 component (dihydrolipoyl transacylase): LSG31_18875.
L-Glutamate <=> L-Glutamine. L-Glutamine + H2O <=> L-Glutamate + Ammonia (R00256, EC 3.5.1.2). Catalysed by phosphoribosylformylglycinamidine synthase subunit PurQ / glutaminase: purQ.
2-Oxoglutaramate <=> 2-Oxoglutarate. 2-Oxoglutaramate + H2O <=> 2-Oxoglutarate + Ammonia (R00269, EC 3.5.1.3). Catalysed by omega-amidase: LSG31_20715.
L-Glutamate <=> D-Glutamate (R00260, EC 5.1.1.3). Catalysed by glutamate racemase: racE (LSG31_20520).
2-Oxoglutarate <=> L-Glutamate. 2 L-Glutamate + NADP+ <=> L-Glutamine + 2-Oxoglutarate + NADPH + H+ (R00114, EC 1.4.1.13). Catalysed by glutamate synthase (NADPH) large chain: LSG31_18125.
L-Glutamate <=> (S)-1-Pyrroline-5-carboxylate. (S)-1-Pyrroline-5-carboxylate + NAD+ + 2 H2O <=> L-Glutamate + NADH + H+ (R00707, EC 1.2.1.88). Catalysed by 1-pyrroline-5-carboxylate dehydrogenase: pruA.
L-erythro-4-Hydroxyglutamate <=> L-1-Pyrroline-3-hydroxy-5-carboxylate. L-1-Pyrroline-3-hydroxy-5-carboxylate + NAD+ + 2 H2O <=> L-erythro-4-Hydroxyglutamate + NADH + H+ (R04444, EC 1.2.1.88). Catalysed by 1-pyrroline-5-carboxylate dehydrogenase: pruA.
L-erythro-4-Hydroxyglutamate <=> L-1-Pyrroline-3-hydroxy-5-carboxylate. L-1-Pyrroline-3-hydroxy-5-carboxylate + NADP+ + 2 H2O <=> L-erythro-4-Hydroxyglutamate + NADPH + H+ (R04445, EC 1.2.1.88). Catalysed by 1-pyrroline-5-carboxylate dehydrogenase: pruA.
L-erythro-4-Hydroxyglutamate <=> L-4-Hydroxyglutamate semialdehyde. L-erythro-4-Hydroxyglutamate + NADH + H+ <=> L-4-Hydroxyglutamate semialdehyde + NAD+ + H2O (R05051, EC 1.2.1.88). Catalysed by 1-pyrroline-5-carboxylate dehydrogenase: pruA.
Glyoxylate <=> Glycolate. Glycolate + Acceptor <=> Glyoxylate + Reduced acceptor (R00476, EC 1.1.99.14). Catalysed by glycolate dehydrogenase FAD-linked subunit: LSG31_07045; glycolate dehydrogenase FAD-binding subunit: LSG31_20810; glycolate dehydrogenase iron-sulfur subunit: LSG31_08430.
Glycine <=> L-Threonine. L-Threonine <=> Glycine + Acetaldehyde (R00751, EC 4.1.2.48). Catalysed by threonine aldolase: ltaE (LSG31_16350).
Ammonia <=> Hydroxylamine. Ammonia + NAD+ + H2O <=> Hydroxylamine + NADH + H+ (R00143, EC 1.7.99.1). Catalysed by hydroxylamine reductase: hcp (LSG31_22990).
Ammonia <=> Carbamoyl phosphate. ATP + Ammonia + HCO3- <=> ADP + Carbamoyl phosphate + H2O (R00150, EC 2.7.2.2). Catalysed by carbamate kinase: arcC (LSG31_09515).
Carbamoyl phosphate + Oxamate <=> Oxalureate. Carbamoyl phosphate + Oxamate <=> Orthophosphate + Oxalureate (R02937, EC 2.1.3.5). Catalysed by oxamate carbamoyltransferase subunit AllF: fdrA (LSG31_09500).
Acetaldehyde <=> Acetate. Acetaldehyde + NAD+ + H2O <=> Acetate + NADH + H+ (R00710, EC 1.2.1.3). Catalysed by aldehyde dehydrogenase (NAD+): LSG31_05640.
(S)-Lactate <=> Lactoyl-CoA. Lactoyl-CoA + Propanoate <=> (S)-Lactate + Propanoyl-CoA (R01449, EC 2.8.3.1). Catalysed by propionate CoA-transferase: LSG31_01595.
(S)-Lactate <=> (R)-Lactate (R01450, EC 5.1.2.1). Catalysed by lactate racemase: larA (LSG31_10900).
Pyruvate <=> (S)-Lactate. (S)-Lactate + NAD+ <=> Pyruvate + NADH + H+ (R00703, EC 1.1.1.27). Catalysed by L-lactate dehydrogenase: LSG31_19230.
D-Alanine <=> O-D-Alanyl-poly(ribitol phosphate). ATP + D-Alanine + Poly(ribitol phosphate) <=> AMP + Diphosphate + O-D-Alanyl-poly(ribitol phosphate) (R02718, EC 6.1.1.13). Catalysed by D-alanine--poly(phosphoribitol) ligase subunit 1: dltA (LSG31_11895); D-alanine--poly(phosphoribitol) ligase subunit 2: dltC (LSG31_11885).
D-Cysteine <=> Pyruvate. D-Cysteine + H2O <=> Hydrogen sulfide + Ammonia + Pyruvate (R01874, EC 4.4.1.15). Catalysed by D-cysteine desulfhydrase: LSG31_09195.
3-Sulfino-L-alanine <=> Sulfur dioxide. 3-Sulfino-L-alanine <=> L-Alanine + Sulfur dioxide (R00863, EC 4.1.1.12). Catalysed by aspartate 4-decarboxylase: aspD (LSG31_02685).
L-Cysteine + [Enzyme]-cysteine <=> [Enzyme]-S-sulfanylcysteine. [Enzyme]-cysteine + L-Cysteine <=> [Enzyme]-S-sulfanylcysteine + L-Alanine (R07460, EC 2.8.1.7). Catalysed by cysteine desulfurase: LSG31_12835, LSG31_14535.
Sulfoacetaldehyde <=> Acetyl phosphate. Sulfoacetaldehyde + Orthophosphate <=> Acetyl phosphate + Sulfite (R05651, EC 2.3.3.15). Catalysed by sulfoacetaldehyde acetyltransferase: xsc (LSG31_18485), xsc (LSG31_19405).
Taurine <=> Sulfoacetaldehyde. Taurine + Pyruvate <=> Sulfoacetaldehyde + L-Alanine (R05652, EC 2.6.1.77). Catalysed by taurine-pyruvate aminotransferase: LSG31_01440.
Phosphoenolpyruvate <=> Pyruvate. Nucleoside triphosphate + Pyruvate <=> NDP + Phosphoenolpyruvate (R02320, EC 2.7.1.40). Catalysed by pyruvate kinase: pyk.
Oxaloacetate <=> L-Aspartate. L-Aspartate + H2O + Oxygen <=> Oxaloacetate + Ammonia + Hydrogen peroxide (R00357, EC 1.4.3.16). Catalysed by L-aspartate oxidase: nadB.
L-Threonine O-3-phosphate <=> D-1-Aminopropan-2-ol O-phosphate. L-Threonine O-3-phosphate <=> D-1-Aminopropan-2-ol O-phosphate + CO2 (R06530, EC 4.1.1.81). Catalysed by threonine-phosphate decarboxylase: cobD (LSG31_18325).
2-Oxoglutarate <=> Succinyl-CoA. 2-Oxoglutarate + CoA + NAD+ <=> Succinyl-CoA + CO2 + NADH + H+ (R08549, EC 1.2.1.105). Catalysed by 2-oxoglutarate dehydrogenase E1 component: LSG31_14240; dihydrolipoyl dehydrogenase: lpdA; 2-oxoglutarate dehydrogenase E2 component (dihydrolipoamide succinyltransferase): odhB.
D-Glutamate <=> D-Glutamine. D-Glutamine + H2O <=> D-Glutamate + Ammonia (R01579, EC 3.5.1.2). Catalysed by phosphoribosylformylglycinamidine synthase subunit PurQ / glutaminase: purQ.
5'-S-Methyl-5'-thioinosine <=> S-Methyl-5-thio-D-ribose 1-phosphate. 5'-S-Methyl-5'-thioinosine + Orthophosphate <=> Hypoxanthine + S-Methyl-5-thio-D-ribose 1-phosphate (R09668, EC 2.4.2.44). Catalysed by 5'-methylthioinosine phosphorylase: mtnP (LSG31_17650).
2-Methylpropanoyl-CoA <=> 2-Methylprop-2-enoyl-CoA. 2-Methylpropanoyl-CoA + Acceptor <=> 2-Methylprop-2-enoyl-CoA + Reduced acceptor (R02661, EC 1.3.8.7). Catalysed by acyl-CoA dehydrogenase: LSG31_17410.
2-Methylprop-2-enoyl-CoA <=> (S)-3-Hydroxyisobutyryl-CoA. 2-Methylprop-2-enoyl-CoA + H2O <=> (S)-3-Hydroxyisobutyryl-CoA (R04224, EC 4.2.1.17). Catalysed by enoyl-CoA hydratase: LSG31_10175.
(S)-Methylmalonate semialdehyde <=> Propanoyl-CoA. (S)-Methylmalonate semialdehyde + CoA + NAD+ <=> Propanoyl-CoA + CO2 + NADH + H+ (R00935, EC 1.2.1.27). Catalysed by malonate-semialdehyde dehydrogenase (acetylating) / methylmalonate-semialdehyde dehydrogenase: LSG31_21140.
(S)-Methylmalonate semialdehyde <=> Methylmalonate. (S)-Methylmalonate semialdehyde + NAD+ + H2O <=> Methylmalonate + NADH + H+ (R03869, EC 1.2.1.3). Catalysed by aldehyde dehydrogenase (NAD+): LSG31_05640.
2-Methylpropanoyl-CoA <=> [Dihydrolipoyllysine-residue (2-methylpropanoyl)transferase] S-(2-methylpropanoyl)dihydrolipoyllysine. 2-Methylpropanoyl-CoA + Enzyme N6-(dihydrolipoyl)lysine <=> CoA + [Dihydrolipoyllysine-residue (2-methylpropanoyl)transferase] S-(2-methylpropanoyl)dihydrolipoyllysine (R02662, EC 2.3.1.168). Catalysed by 2-oxoisovalerate dehydrogenase E2 component (dihydrolipoyl transacylase): LSG31_18875.
2-Phenylacetamide <=> Phenylacetic acid. 2-Phenylacetamide + H2O <=> Phenylacetic acid + Ammonia (R02540, EC 3.5.1.4). Catalysed by amidase: LSG31_02790.
Mandelonitrile <=> Prunasin. Prunasin + H2O <=> Mandelonitrile + D-Glucose (R02558, EC 3.2.1.21). Catalysed by beta-glucosidase: LSG31_12300.
Prunasin <=> Amygdalin. Prunasin + D-Glucose <=> Amygdalin + H2O (R02985, EC 3.2.1.21). Catalysed by beta-glucosidase: LSG31_12300.
Quercetin <=> Isoquercitrin. Isoquercitrin + H2O <=> Quercetin + beta-D-Glucose (R13065, EC 3.2.1.21). Catalysed by beta-glucosidase: LSG31_12300.
Itaconate <=> Itaconyl-CoA. ATP + Itaconate + CoA <=> ADP + Orthophosphate + Itaconyl-CoA (R02404, EC 6.2.1.5). Catalysed by succinyl-CoA synthetase alpha subunit: sucD; succinyl-CoA synthetase beta subunit: sucC.
Glycerone phosphate <=> Methylglyoxal. Glycerone phosphate <=> Methylglyoxal + Orthophosphate (R01016, EC 4.2.3.3). Catalysed by methylglyoxal synthase: LSG31_17705.
Glycerone phosphate <=> 2-Deoxy-5-keto-D-gluconic acid 6-phosphate. 2-Deoxy-5-keto-D-gluconic acid 6-phosphate <=> 3-Oxopropanoate + Glycerone phosphate (R05378, EC 4.1.2.29). Catalysed by 6-phospho-5-dehydro-2-deoxy-D-gluconate aldolase: fba (LSG31_01360), fba (LSG31_21170).
2-Deoxy-5-keto-D-gluconic acid 6-phosphate <=> 2-Deoxy-5-keto-D-gluconic acid. 2-Deoxy-5-keto-D-gluconic acid + ATP <=> 2-Deoxy-5-keto-D-gluconic acid 6-phosphate + ADP (R05661, EC 2.7.1.92). Catalysed by 5-dehydro-2-deoxygluconokinase: iolC (LSG31_01375), iolC (LSG31_21145).
D-Fructose 6-phosphate <=> D-Fructose 1,6-bisphosphate. Diphosphate + D-Fructose 6-phosphate <=> Orthophosphate + D-Fructose 1,6-bisphosphate (R00764, EC 2.7.1.90). Catalysed by ATP-dependent phosphofructokinase / diphosphate-dependent phosphofructokinase: LSG31_14275.
GTP <=> Guanosine 3'-diphosphate 5'-triphosphate. ATP + GTP <=> AMP + Guanosine 3'-diphosphate 5'-triphosphate (R00429, EC 2.7.6.5). Catalysed by GTP diphosphokinase / guanosine-3',5'-bis(diphosphate) 3'-diphosphatase: LSG31_11570.
Guanosine 3',5'-bis(diphosphate) <=> GDP. Guanosine 3',5'-bis(diphosphate) + H2O <=> GDP + Diphosphate (R00336, EC 3.1.7.2). Catalysed by GTP diphosphokinase / guanosine-3',5'-bis(diphosphate) 3'-diphosphatase: LSG31_11570.
GDP <=> GTP. GTP + Pyruvate <=> GDP + Phosphoenolpyruvate (R00430, EC 2.7.1.40). Catalysed by pyruvate kinase: pyk.
Guanine <=> GMP. GMP + Diphosphate <=> Guanine + 5-Phospho-alpha-D-ribose 1-diphosphate (R01229, EC 2.4.2.8). Catalysed by hypoxanthine phosphoribosyltransferase: hpt (LSG31_06235).
Xanthine <=> Xanthosine 5'-phosphate. Xanthosine 5'-phosphate + Diphosphate <=> Xanthine + 5-Phospho-alpha-D-ribose 1-diphosphate (R02142, EC 2.4.2.8). Catalysed by hypoxanthine phosphoribosyltransferase: hpt.
Xanthosine 5'-phosphate <=> Xanthosine. Xanthosine 5'-phosphate + H2O <=> Xanthosine + Orthophosphate (R02719, EC 3.1.3.5). Catalysed by 5'/3'-nucleotidase: surE.
Deoxyguanosine <=> dGMP. dGMP + H2O <=> Deoxyguanosine + Orthophosphate (R01968, EC 3.1.3.5). Catalysed by 5'/3'-nucleotidase: surE.
Tetrahydrofolate <=> 10-Formyltetrahydrofolate. 10-Formyltetrahydrofolate + H2O <=> Formate + Tetrahydrofolate (R00944, EC 3.5.1.10). Catalysed by formyltetrahydrofolate deformylase: purU (LSG31_22795).
Tetrahydrofolate <=> 10-Formyltetrahydrofolate. L-Methionyl-tRNA + 10-Formyltetrahydrofolate <=> Tetrahydrofolate + N-Formylmethionyl-tRNA (R03940, EC 2.1.2.9). Catalysed by methionyl-tRNA formyltransferase: fmt (LSG31_14920).
Tetrahydrofolate <=> 5,10-Methenyltetrahydrofolate. 5'-Phosphoribosylglycinamide + 5,10-Methenyltetrahydrofolate + H2O <=> 5'-Phosphoribosyl-N-formylglycinamide + Tetrahydrofolate (R04326, EC 2.1.2.2). Catalysed by phosphoribosylglycinamide formyltransferase 1: purN.
Adenosine <=> Adenine. Adenosine + Orthophosphate <=> Adenine + alpha-D-Ribose 1-phosphate (R01561, EC 2.4.2.1). Catalysed by purine-nucleoside/S-methyl-5'-thioadenosine phosphorylase / adenosine deaminase: pgeF.
dATP <=> dADP. dATP + Pyruvate <=> dADP + Phosphoenolpyruvate (R01138, EC 2.7.1.40). Catalysed by pyruvate kinase: pyk.
dAMP <=> Deoxyadenosine. dAMP + H2O <=> Deoxyadenosine + Orthophosphate (R02088, EC 3.1.3.5). Catalysed by 5'/3'-nucleotidase: surE.
Cob(I)yrinate a,c diamide <=> Adenosyl cobyrinate a,c diamide. Cob(I)yrinate a,c diamide + ATP <=> Adenosyl cobyrinate a,c diamide + Triphosphate (R05220, EC 2.5.1.17). Catalysed by cob(I)alamin adenosyltransferase: cobO.
IMP <=> Hypoxanthine. IMP + Diphosphate <=> Hypoxanthine + 5-Phospho-alpha-D-ribose 1-diphosphate (R01132, EC 2.4.2.8). Catalysed by hypoxanthine phosphoribosyltransferase: hpt.
Dimethylallyl diphosphate <=> tRNA containing 6-isopentenyladenosine. Dimethylallyl diphosphate + tRNA adenine <=> Diphosphate + tRNA containing 6-isopentenyladenosine (R01122, EC 2.5.1.75). Catalysed by tRNA dimethylallyltransferase: miaA (LSG31_16265).
2-Oxobutanoate <=> Propanoyl-CoA. 2 Oxidized ferredoxin + 2-Oxobutanoate + CoA <=> 2 Reduced ferredoxin + Propanoyl-CoA + CO2 + 2 H+ (R01199, EC 1.2.7.1). Catalysed by pyruvate ferredoxin oxidoreductase gamma subunit: LSG31_08455.
(S)-2-Methylbutanoyl-CoA <=> [Dihydrolipoyllysine-residue (2-methylpropanoyl)transferase] S-(2-methylbutanoyl)dihydrolipoyllysine. (S)-2-Methylbutanoyl-CoA + Enzyme N6-(dihydrolipoyl)lysine <=> CoA + [Dihydrolipoyllysine-residue (2-methylpropanoyl)transferase] S-(2-methylbutanoyl)dihydrolipoyllysine (R03174, EC 2.3.1.168). Catalysed by 2-oxoisovalerate dehydrogenase E2 component (dihydrolipoyl transacylase): LSG31_18875.
alpha-D-Glucose <=> D-Fructose (R00878, EC 5.3.1.5). Catalysed by xylose isomerase: xylA (LSG31_12190).
D-Fructose <=> D-Fructose 6-phosphate. ATP + D-Fructose <=> ADP + D-Fructose 6-phosphate (R00760, EC 2.7.1.4). Catalysed by fructokinase: LSG31_19665.
D-Fructose 1-phosphate <=> Glycerone phosphate. D-Fructose 1-phosphate <=> Glycerone phosphate + D-Glyceraldehyde (R02568, EC 4.1.2.13). Catalysed by fructose-bisphosphate aldolase, class II: fba.
D-Fructose 1-phosphate <=> D-Fructose 1,6-bisphosphate. ATP + D-Fructose 1-phosphate <=> ADP + D-Fructose 1,6-bisphosphate (R13203, EC 2.7.1.56). Catalysed by 1-phosphofructokinase: pfkB (LSG31_10850).
beta-D-Glucose <=> beta-D-Glucose 6-phosphate. ATP + beta-D-Glucose <=> ADP + beta-D-Glucose 6-phosphate (R01600, EC 2.7.1.2). Catalysed by glucokinase: LSG31_01210.
alpha-D-Glucose <=> Dextrin. Dextrin + H2O <=> D-Glucose + Dextrin (R01791, EC 3.2.1.10). Catalysed by oligo-1,6-glucosidase: LSG31_17575.
alpha-D-Glucose 6-phosphate <=> alpha-D-Glucose. Protein N(pi)-phospho-L-histidine + D-Glucose <=> Protein histidine + alpha-D-Glucose 6-phosphate (R02738, EC 2.7.1.199). Catalysed by glucose PTS system EIICBA or EIICB component: ptsG (LSG31_14355).
CMP <=> Cytidine. CMP + H2O <=> Cytidine + Orthophosphate (R00511, EC 3.1.3.5). Catalysed by 5'/3'-nucleotidase: surE.
CDP <=> CMP. ATP + CMP <=> ADP + CDP (R00512, EC 2.7.4.25). Catalysed by CMP/dCMP kinase: cmk (LSG31_17970).
dUDP <=> dUMP. ATP + dUMP <=> ADP + dUDP (R02098, EC 2.7.4.9). Catalysed by dTMP kinase: tmk.
Glutaryl-CoA <=> Glutaconyl-1-CoA. Glutaryl-CoA + Acceptor <=> Glutaconyl-1-CoA + Reduced acceptor (R05579, EC 1.3.99.32). Catalysed by glutaryl-CoA dehydrogenase (non-decarboxylating): LSG31_13920.
L-Serine <=> Dehydroalanine. L-Serine <=> Dehydroalanine + H2O (R00590, EC 4.3.1.17). Catalysed by L-serine dehydratase: sdaAB, sdaAA, LSG31_15515.
L-Serine <=> 5,10-Methylenetetrahydromethanopterin. L-Serine + 5,6,7,8-Tetrahydromethanopterin <=> 5,10-Methylenetetrahydromethanopterin + Glycine + H2O (R09099, EC 2.1.2.1). Catalysed by glycine hydroxymethyltransferase: LSG31_15510.

The pathway described above: Metabolic pathways - Fodinisporobacter ferrooxydans
KEGG pathway ffe01100
